Fatty Acid Metabolism in an organism or community that the file does not name
Subsystem of SRR9206247.asm1 (Gibbons-Lab/2021_microbiome_course_data), a genome-scale metabolic model of an organism or community that the file does not name. It holds 40 reactions and 12 genes.
The model file names no subsystems; reactions are grouped by the subsystem or pathway that their identifiers have in BiGG, VMH, KEGG or MetaCyc, so a group may be only a fragment of its pathway.

1. 3 hydroxyacyl CoA dehydratase  3 hydroxy  4Z  decenyl CoA (ECOAH38)
   3 Hydroxy 4Z decenoyl CoA ⇌ 2 trans 4 cis decadienoyl CoA + H2O  (cytosol)
   Genes: k141_179_23

2. Linoleoyl-CoA hydrolase (18:2(9Z,12Z)) (FACOAE1829Z12Z), EC 3.1.2.2
   H2O + Linoleic coenzyme A → CoA + H+ + Linoleic acid (all cis C18:2) n-6  (cytosol)

3. Fatty acid  CoA ligase  tetradecenoate (FACOAL141), EC 6.2.1.3
   ATP + CoA + Tetradecenoate (n-C14:1) → AMP + Diphosphate + Tetradecenoyl-CoA (n-C14:1CoA)  (cytosol)
   Genes: k141_130_193 or k141_154_119 or k141_75_70 or k141_96_21 or k141_96_77

4. Fatty acid  CoA ligase  hexanoate (FACOAL60i)
   ATP + CoA + Hexanoate (n-C6:0) → AMP + Hexanoyl-CoA (n-C6:0CoA) + Diphosphate  (cytosol)
   Genes: k141_96_21

5. Fatty acid  CoA ligase  heptanoate transport via vectoral Co A coupling (FACOAL70t2pp)
   ATP [cytosol] + CoA [cytosol] + H+ [periplasm] + Heptanoate [periplasm] → AMP [cytosol] + H+ [cytosol] + Heptanoyl-COA [cytosol] + Diphosphate [cytosol]
   Genes: k141_117_193 or k141_96_21

6. Acyl CoA dehydrogenase  heptanoyl CoA (ACOAD10f)
   FAD + Heptanoyl-COA + 2 H+ ⇌ FADH2 + Hep 2 enoyl CoA  (cytosol)

7. Fatty acid CoA thioesterase  heptanoate (FACOAE70)
   H2O + Heptanoyl-COA → CoA + H+ + Heptanoate  (cytosol)

8. Acyl-CoA synthetase (7:0) (FACOAL_70_c)
   ATP + CoA + Heptanoate → AMP + Heptanoyl-COA + Diphosphate  (cytosol)
   Genes: k141_154_119 or k141_96_21

9. Fatty acid  CoA ligase  Phenyl decanoate transport via vectoral Co A coupling (FACOALP100t2pp)
   ATP [cytosol] + CoA [cytosol] + H+ [periplasm] + 10 Phenyldecanoic acid [periplasm] → AMP [cytosol] + H+ [cytosol] + Phenyl Decanoyl CoA Phe C100CoA [cytosol] + Diphosphate [cytosol]
   Genes: k141_117_193 or k141_96_21

10. Acyl CoA dehydrogenase  Phenyldecanoyl CoA (ACOAD12f)
   FAD + Phenyl Decanoyl CoA Phe C100CoA + 2 H+ ⇌ FADH2 + Phenyl deca 2 enoyl CoA  (cytosol)
   Genes: k141_141_46

11. Fatty acid  CoA ligase  Phenyl pentanoate transport via vectoral Co A coupling (FACOALP50t2pp)
   ATP [cytosol] + CoA [cytosol] + H+ [periplasm] + 5 phenylvaleric acid [periplasm] → AMP [cytosol] + H+ [cytosol] + Diphosphate [cytosol] + Phenyl Pentanoyl CoA Phe C50CoA [cytosol]
   Genes: k141_117_193 or k141_96_21

12. Acyl CoA dehydrogenase  Phenylpentanoyl CoA (ACOAD17f)
   FAD + Phenyl Pentanoyl CoA Phe C50CoA + 2 H+ ⇌ FADH2 + Phenyl pent 2 enoyl CoA  (cytosol)
   Genes: k141_141_46

13. Fatty acid  CoA ligase  Phenyl hexanoate transport via vectoral Co A coupling (FACOALP60t2pp)
   ATP [cytosol] + CoA [cytosol] + H+ [periplasm] + 6 Phenylhexanoic acid [periplasm] → AMP [cytosol] + H+ [cytosol] + Phenyl Hexanoyl CoA Phe C160CoA [cytosol] + Diphosphate [cytosol]
   Genes: k141_117_193 or k141_96_21

14. Acyl CoA dehydrogenase  Phenylhexanoyl CoA (ACOAD16f)
   FAD + Phenyl Hexanoyl CoA Phe C160CoA + 2 H+ ⇌ FADH2 + Phenyl hexa 2 enoyl CoA  (cytosol)
   Genes: k141_141_46

15. Fatty acid  CoA ligase  Phenyl heptanoate transport via vectoral Co A coupling (FACOALP70t2pp)
   ATP [cytosol] + CoA [cytosol] + H+ [periplasm] + 7 Phenylheptanoic acid [periplasm] → AMP [cytosol] + H+ [cytosol] + Phenyl Heptanoyl CoA Phe C70CoA [cytosol] + Diphosphate [cytosol]
   Genes: k141_117_193 or k141_96_21

16. Acyl CoA dehydrogenase  Phenylheptanoyl CoA (ACOAD15f)
   FAD + Phenyl Heptanoyl CoA Phe C70CoA + 2 H+ ⇌ FADH2 + Phenyl hepta 2 enoyl CoA  (cytosol)
   Genes: k141_141_46

17. Fatty acid  CoA ligase  Phenyl octanoate transport via vectoral Co A coupling (FACOALP80t2pp)
   ATP [cytosol] + CoA [cytosol] + H+ [periplasm] + 8 Phenyloctanoic acid [periplasm] → AMP [cytosol] + H+ [cytosol] + Phenyl Octanoyl CoA Phe C80CoA [cytosol] + Diphosphate [cytosol]
   Genes: k141_117_193 or k141_96_21

18. Acyl CoA dehydrogenase  Phenyloctanoyl CoA (ACOAD14f)
   FAD + Phenyl Octanoyl CoA Phe C80CoA + 2 H+ ⇌ FADH2 + Phenyl octa 2 enoyl CoA  (cytosol)
   Genes: k141_141_46

19. Fatty acid  CoA ligase  Phenyl nonanoate transport via vectoral Co A coupling (FACOALP90t2pp)
   ATP [cytosol] + CoA [cytosol] + H+ [periplasm] + 9 Phenylnonanoic acid [periplasm] → AMP [cytosol] + H+ [cytosol] + Phenyl nonanoyl CoA Phe C90CoA [cytosol] + Diphosphate [cytosol]
   Genes: k141_117_193 or k141_96_21

20. Acyl CoA dehydrogenase  Phenylnonanoyl CoA (ACOAD13f)
   FAD + Phenyl nonanoyl CoA Phe C90CoA + 2 H+ ⇌ FADH2 + Phenyl nona 2 enoyl CoA  (cytosol)
   Genes: k141_141_46

21. 3 hydroxyacyl CoA dehydrogenase  3 oxo  4Z  decenyl CoA (HACD33i)
   3 Hydroxy 4Z decenoyl CoA + NAD+ → 3 oxo 4Z decenoyl CoA + H+ + NADH  (cytosol)

22. Palmitoyl Coenzyme A Hydrolase (HMR_0260)
   H2O + Vaccenyl coenzyme A → CoA + H+ + Vaccenic acid  (cytosol)

23. Malonyl-CoA Decarboxylase cytoplasmic (MCD), EC 4.1.1.9
   H+ + Malonyl CoA → Acetyl-CoA + CO2  (cytosol)
   Genes: k141_111_28 and k141_159_5

24. Fatty acid synthase  n C80   lumped reaction (FAS80_L), EC 2.3.1.85
   Acetyl-CoA + 8 H+ + 3 Malonyl CoA + 6 NADPH → 3 CO2 + 4 CoA + 2 H2O + 6 NADP+ + Octanoate (n-C8:0)  (cytosol)
   Genes: k141_117_220

25. Fatty acid synthase  n C100 (FAS100), EC 2.3.1.85
   3 H+ + Malonyl CoA + 2 NADPH + Octanoate (n-C8:0) → CO2 + CoA + Decanoate (n-C10:0) + H2O + 2 NADP+  (cytosol)
   Genes: k141_117_220

26. Fatty acid synthase  n C120 (FAS120), EC 2.3.1.85
   Decanoate (n-C10:0) + 3 H+ + Malonyl CoA + 2 NADPH → CO2 + CoA + Dodecanoate (n-C12:0) + H2O + 2 NADP+  (cytosol)
   Genes: k141_117_220

27. Fatty acid synthase  n C140 (FAS140), EC 2.3.1.85
   Dodecanoate (n-C12:0) + 3 H+ + Malonyl CoA + 2 NADPH → CO2 + CoA + H2O + 2 NADP+ + Tetradecanoate (n-C14:0)  (cytosol)
   Genes: k141_117_220 or k141_26_32

28. Fatty acid oxidation (tetradecanoate) (FAO1)
   ATP + 7 CoA + 6 FAD + 6 H2O + 6 NAD+ + Tetradecanoate (n-C14:0) → 7 Acetyl-CoA + AMP + 6 FADH2 + 6 H+ + 6 NADH + Diphosphate  (cytosol)

29. Fatty acid synthase  n C160 (FAS160), EC 2.3.1.85
   3 H+ + Malonyl CoA + 2 NADPH + Tetradecanoate (n-C14:0) → CO2 + CoA + H2O + Hexadecanoate (n-C16:0) + 2 NADP+  (cytosol)
   Genes: k141_117_220

30. Fatty acid synthase  n C180 (FAS180), EC 2.3.1.85
   3 H+ + Hexadecanoate (n-C16:0) + Malonyl CoA + 2 NADPH → CO2 + CoA + H2O + 2 NADP+ + Octadecanoate (n-C18:0)  (cytosol)
   Genes: k141_117_220

31. Fatty acid oxidation (octadecanoate) (FAO3)
   ATP + 9 CoA + 8 FAD + 8 H2O + 8 NAD+ + Octadecanoate (n-C18:0) → 9 Acetyl-CoA + AMP + 8 FADH2 + 8 H+ + 8 NADH + Diphosphate  (cytosol)

32. Fatty acid synthase  n C181 (FAS181)
   4 H+ + Hexadecanoate (n-C16:0) + Malonyl CoA + 3 NADPH + O2 → CO2 + CoA + 3 H2O + 3 NADP+ + Octadecenoate (n-C18:1)  (cytosol)
   Genes: k141_117_220

33. Fatty acid synthase  n C161 (FAS161)
   4 H+ + Malonyl CoA + 3 NADPH + O2 + Tetradecanoate (n-C14:0) → CO2 + CoA + 3 H2O + Hexadecenoate (n-C16:1) + 3 NADP+  (cytosol)
   Genes: k141_117_220

34. FAO11
   ATP + 8 CoA + 6 FAD + 7 H2O + Hexadecenoate (n-C16:1) + 7 NAD+ → 8 Acetyl-CoA + AMP + 6 FADH2 + 7 H+ + 7 NADH + Diphosphate  (cytosol)

35. Long-Chain-Fatty-Acid Coenzyme A Ligase (HMR_0188)
   ATP + CoA + Dodecanoate (n-C12:0) → AMP + Dodecanoyl-CoA (n-C12:0CoA) + Diphosphate  (cytosol)
   Genes: k141_130_193 or k141_154_119 or k141_96_21 or k141_96_77

36. PLIPA1E160, EC 3.1.1.32
   H2O + Phosphatidylethanolamine (dihexadecanoyl, n-C16:0) → 2-Acyl-sn-glycero-3-phosphoethanolamine (n-C16:0) + H+ + Hexadecanoate (n-C16:0)  (cytosol)

37. Fatty acid CoA thioesterase  pentanoate (FACOAE50)
   H2O + Pentanoyl-CoA → CoA + H+ + Pentanoate  (cytosol)

38. Fatty acid  CoA ligase  pentanoate (FACOAL50i)
   ATP + CoA + Pentanoate → AMP + Diphosphate + Pentanoyl-CoA  (cytosol)
   Genes: k141_96_21

39. Fatty acid CoA thioesterase  nonanoate (FACOAE90)
   H2O + Nonanoyl CoA → CoA + H+ + Nonanoate  (cytosol)

40. Fatty acid  CoA ligase  nonanoic acid (FACOAL90i)
   ATP + CoA + Nonanoate → AMP + Nonanoyl CoA + Diphosphate  (cytosol)
   Genes: k141_96_21